Pathway: Starch and sucrose metabolism - Rhodoferax sp. GW822-FHT02A01
KEGG pathway rhog00500
Organism: Rhodoferax sp. GW822-FHT02A01 (Prokaryotes > Bacteria > Betaproteobacteria > Rhodoferax)
Derived from the reference map by orthology, which does not show that the pathway is active here.
Only part of this genome's gene assignments is listed here.
Class: Metabolism > Carbohydrate metabolism

[Reactions]
Starch => D-Glucose 1-phosphate. Starch + Orthophosphate <=> Amylose + D-Glucose 1-phosphate (R02111, EC 2.4.1.1). Catalysed by 4-alpha-glucanotransferase: malQ (AAGF34_01495).
Maltose => D-Glucose + Amylose. Amylose + n D-Glucose <=> n Maltose (R05196, EC 2.4.1.25). Catalysed by 4-alpha-glucanotransferase: malQ.
